One subsystem of AGORA2 Enterococcus faecalis UAA904, a genome-scale metabolic model of Enterococcus faecalis UAA904, version 2.01: 30 reactions and 35 genes.

reaction | equation | compartment | EC | gene rule | PMID
6-phospho-beta-glucosidase | H2O + Salicin 6-phosphate -> 2-(Hydroxymethyl)phenol + D-Glucose 6-phosphate | cytosol | 3.2.1.86 | SCM_RS10310 or SCM_RS04805 or SCM_RS10915 or SCM_RS04900 or SCM_RS04810 or SCM_RS14165 or SCM_RS09490 | -
alpha-D-Glucose 6-phosphate ketol-isomerase | D-Glucose 6-phosphate <-> beta-D-glucose 6-phosphate | cytosol | 5.3.1.9 | SCM_RS10340 | -
beta-D-Glucose 6-phosphate ketol-isomerase | beta-D-glucose 6-phosphate <-> D-Fructose 6-phosphate | cytosol | 5.3.1.9 | SCM_RS10340 | -
Phosphofructokinase | ATP + D-Fructose 6-phosphate -> ADP + D-Fructose 1,6-bisphosphate + H+ | cytosol | 2.7.1.11 | 1157373.3.895_22.peg | -
Fructose-Bisphosphate Aldolase | D-Fructose 1,6-bisphosphate <-> Dihydroxyacetone phosphate + Glyceraldehyde 3-phosphate | cytosol | 4.1.2.13 | 1157373.3.1137_5.peg | -
Triose-Phosphate Isomerase | Dihydroxyacetone phosphate <-> Glyceraldehyde 3-phosphate | cytosol | 5.3.1.1 | 1157373.3.1784_45.peg | -
Glyceraldehyde-3-Phosphate Dehydrogenase | Glyceraldehyde 3-phosphate + NAD+ + phosphate <-> 3-Phospho-D-glyceroyl phosphate + H+ + NADH | cytosol | 1.2.1.12, 1.2.1.59 | - | -
Phosphoglycerate Kinase | 3-Phospho-D-glycerate + ATP <-> 3-Phospho-D-glyceroyl phosphate + ADP | cytosol | 2.7.2.3 | 1157373.3.1785_30.peg | -
Fructose-Bisphosphatase | D-Fructose 1,6-bisphosphate + H2O -> D-Fructose 6-phosphate + phosphate | cytosol | 3.1.3.11 | 1157373.3.1394_9.peg | -
Glucose-6-Phosphate Isomerase | D-Glucose 6-phosphate <-> D-Fructose 6-phosphate | cytosol | 5.3.1.9 | 1157373.3.1380_27.peg | -
phosphoglucomutase | beta D-Glucose 1-phosphate <-> beta-D-glucose 6-phosphate | cytosol | 5.4.2.2 | SCM_RS07115 or SCM_RS16445 | -
Phosphoglucomutase | D-Glucose 1-phosphate <-> D-Glucose 6-phosphate | cytosol | 5.4.2.2, 5.4.2.5, 5.4.2.8 | - | -
Salicin 6 phosphate glucohydrolase | H2O + Salicin 6-phosphate -> 2-(Hydroxymethyl)phenol + beta-D-glucose 6-phosphate | cytosol | 3.2.1.86 | SCM_RS04810 or SCM_RS04900 or SCM_RS14165 or SCM_RS09490 or SCM_RS04805 or SCM_RS10310 or SCM_RS10915 | -
Arbutin 6-phosphate glucohydrolase | Arbutin 6-phosphate + H2O -> D-Glucose 6-phosphate + Hydroquinone | cytosol | 3.2.1.86 | SCM_RS04805 or SCM_RS10310 or SCM_RS10915 or SCM_RS04810 or SCM_RS04900 or SCM_RS14165 or SCM_RS09490 | -
Arbutin 6-phosphate glucohydrolase | Arbutin 6-phosphate + H2O -> beta-D-glucose 6-phosphate + Hydroquinone | cytosol | 3.2.1.86 | SCM_RS10915 or SCM_RS10310 or SCM_RS04805 or SCM_RS09490 or SCM_RS14165 or SCM_RS04900 or SCM_RS04810 | -
Acetyl Coenzyme A Synthetase | Acetate + ATP + CoA -> Acetyl-CoA + AMP + Diphosphate | cytosol | 6.2.1.1 | - | -
pyruvate dehydrogenase (dihydrolipoamide) reversible | S-Acetyldihydrolipoamide + CoA <-> Acetyl-CoA + dihydrolipoamide | cytosol | 2.3.1.12 | SCM_RS10035 | -
pyruvate dehydrogenase (dihydrolipoamide dehydrogenase) | dihydrolipoamide + NAD+ -> H+ + lipoamide + NADH | cytosol | 1.8.1.4 | SCM_RS11170 or SCM_RS10040 | -
alcohol dehydrogenase (ethanol) | Ethanol + NAD+ <-> Acetaldehyde + H+ + NADH | cytosol | 1.1.1.1, 1.1.1.71 | SCM_RS11940 or SCM_RS11050 or SCM_RS06810 | -
6-phospho-beta-glucosidase | 6-Phospho-beta-D-glucosyl-(1,4)-D-glucose + H2O -> D-Glucose 6-phosphate + D-glucose | cytosol | 3.2.1.86 | SCM_RS04900 or SCM_RS04810 or SCM_RS14165 or SCM_RS09490 or SCM_RS10310 or SCM_RS04805 or SCM_RS10915 | -
aldose 1-epimerase (glucose), reversible | beta D-glucose <-> D-glucose | cytosol | 5.1.3.3 | SCM_RS07110 or SCM_RS08400 | -
Hexokinase (D-Glucose:ATP) | ATP + D-glucose -> ADP + D-Glucose 6-phosphate + H+ | cytosol | 2.7.1.1, 2.7.1.2 | SCM_RS15050 | -
Enolase | D-Glycerate 2-phosphate <-> H2O + Phosphoenolpyruvate | cytosol | 4.2.1.11 | 1157373.3.1783_3.peg | -
Pyruvate Kinase | ADP + H+ + Phosphoenolpyruvate -> ATP + Pyruvate | cytosol | 2.7.1.40 | 1157373.3.896_36.peg | -
L-Lactate Dehydrogenase | L-lactate + NAD+ <-> H+ + NADH + Pyruvate | cytosol | 1.1.1.27 | SCM_RS05555 or SCM_RS04580 | -
Pyruvate,phosphate dikinase. | ATP + phosphate + Pyruvate -> AMP + H+ + Phosphoenolpyruvate + Diphosphate | cytosol | 2.7.9.1 | SCM_RS07755 | -
fructose-1-phosphate kinase | ATP + D-Fructose 1-phosphate -> ADP + D-Fructose 1,6-bisphosphate + H+ | cytosol | 2.7.1.56 | (SCM_RS05810 or SCM_RS11850) and (SCM_RS05810 or SCM_RS06020) | -
ATPD-glucose 6-phosphotransferase | ATP + beta D-glucose -> ADP + beta-D-glucose 6-phosphate + H+ | cytosol | 2.7.1.1 | SCM_RS15050 | -
Phosphofructokinase | ATP + D-Tagatose 6-phosphate -> ADP + H+ + D-Tagatose 1,6-biphosphate | cytosol | 2.7.1.11 | ((SCM_RS06020 or SCM_RS05810) and (SCM_RS11850 or SCM_RS05810)) or SCM_RS07860 | -
Phosphoglycerate Mutase | D-Glycerate 2-phosphate <-> 3-Phospho-D-glycerate | cytosol | 5.4.2.1, 5.4.2.11, 5.4.2.12 | 1157373.3.205_33.peg | -

Genes: SCM_RS10310, SCM_RS04805, SCM_RS10915, SCM_RS04900, SCM_RS04810, SCM_RS14165, SCM_RS09490, SCM_RS11940, SCM_RS11050, SCM_RS06810, 1157373.3.1783_3.peg, 1157373.3.1137_5.peg, 1157373.3.1394_9.peg, SCM_RS05810, SCM_RS11850, SCM_RS06020, SCM_RS10340, SCM_RS07110, SCM_RS08400, SCM_RS15050, SCM_RS05555, SCM_RS04580, SCM_RS10035, SCM_RS11170, SCM_RS10040, 1157373.3.895_22.peg, SCM_RS07860, 1157373.3.1380_27.peg, 1157373.3.1785_30.peg, 1157373.3.205_33.peg, SCM_RS07115, SCM_RS16445, SCM_RS07755, 1157373.3.896_36.peg, 1157373.3.1784_45.peg

Subsystem: Glycolysis/gluconeogenesis